Peptide metabolism in Escherichia coli EC1849
Subsystem of AGORA2 Escherichia coli EC1849, a genome-scale metabolic model of Escherichia coli EC1849, version 2.01. It holds 18 reactions and 11 genes.

reaction | equation | compartment | EC | gene rule | PMID
ALAASP1c: Hydrolysis of L-alanyl-L-aspartate | L-alanyl-L-aspartate + H2O ⇌ L-alanine + L-aspartate | cytosol | 3.4.11.23 | (WP_001018194.1 or BD85_RS24130) or BD85_RS00990 or BD85_RS10405 or BD85_RS20105 or BD85_RS23640 or (BD85_RS28825 or BD85_RS28830) or (BD85_RS09755 or WP_000133587.1) or (BD85_RS28830 or BD85_RS00765 or BD85_RS28825) | -
ALAGLN1c: Hydrolysis of L-alanyl-L-glutamine | L-alanyl-L-glutamine + H2O ⇌ L-alanine + L-glutamine | cytosol | 3.4.11.23 | (BD85_RS24130 or WP_001018194.1) or BD85_RS00990 or BD85_RS10405 or BD85_RS20105 or BD85_RS23640 or (BD85_RS28825 or BD85_RS28830) or (WP_000133587.1 or BD85_RS09755) or (BD85_RS28830 or BD85_RS28825 or BD85_RS00765) | -
ALAGLU1c: Hydrolysis of L-alanyl-L-glutamate | L-alanyl-L-glutamate + H2O ⇌ L-alanine + L-glutamate | cytosol | 3.4.11.23 | (WP_001018194.1 or BD85_RS24130) or BD85_RS00990 or BD85_RS10405 or BD85_RS20105 or BD85_RS23640 or (BD85_RS28825 or BD85_RS28830) or (WP_000133587.1 or BD85_RS09755) or (BD85_RS28830 or BD85_RS00765 or BD85_RS28825) | -
ALAGLY1c: Hydrolysis of L-alanylglycine | L-alanylglycine + H2O ⇌ L-alanine + Glycine | cytosol | 3.4.11.23 | (WP_001018194.1 or BD85_RS24130) or BD85_RS00990 or BD85_RS10405 or BD85_RS20105 or BD85_RS23640 or (BD85_RS28830 or BD85_RS28825) or (BD85_RS09755 or WP_000133587.1) or (BD85_RS28830 or BD85_RS00765 or BD85_RS28825) | -
ALAHIS1c: Hydrolysis of L-alanyl-L-histidine | L-alanyl-L-histidine + H2O ⇌ L-alanine + L-histidine | cytosol | 3.4.11.23 | (WP_001018194.1 or BD85_RS24130) or BD85_RS00990 or BD85_RS10405 or BD85_RS20105 or BD85_RS23640 or (BD85_RS28830 or BD85_RS28825) or (BD85_RS09755 or WP_000133587.1) or (BD85_RS28830 or BD85_RS28825 or BD85_RS00765) | -
ALALEU1c: Hydrolysis of L-alanyl-L-leucine | L-alanyl-L-leucine + H2O ⇌ L-alanine + L-leucine | cytosol | 3.4.11.23 | (BD85_RS24130 or WP_001018194.1) or BD85_RS00990 or BD85_RS10405 or BD85_RS20105 or BD85_RS23640 or (BD85_RS28825 or BD85_RS28830) or (BD85_RS09755 or WP_000133587.1) or (BD85_RS00765 or BD85_RS28825 or BD85_RS28830) | -
ALATHR1c: Hydrolysis of L-alanyl-L-threonine | L-alanyl-L-threonine + H2O ⇌ L-alanine + L-threonine | cytosol | 3.4.11.23 | (WP_001018194.1 or BD85_RS24130) or BD85_RS00990 or BD85_RS10405 or BD85_RS20105 or BD85_RS23640 or (BD85_RS28830 or BD85_RS28825) or (WP_000133587.1 or BD85_RS09755) or (BD85_RS28830 or BD85_RS28825 or BD85_RS00765) | -
METALA1c: Hydrolysis of L-methionyl-L-alanine | H2O + L-methionyl-L-alanine ⇌ L-alanine + L-methionine | cytosol | 3.4.11.23 | (BD85_RS24130 or WP_001018194.1) or BD85_RS00990 or BD85_RS10405 or BD85_RS20105 or BD85_RS23640 or (BD85_RS28830 or BD85_RS28825) or (BD85_RS09755 or WP_000133587.1) or (BD85_RS28830 or BD85_RS00765 or BD85_RS28825) | -
GLYMET1c: Hydrolysis of Glycyl-L-methionine | Glycyl-L-methionine + H2O ⇌ Glycine + L-methionine | cytosol | 3.4.11.23 | (BD85_RS24130 or WP_001018194.1) or BD85_RS00990 or BD85_RS10405 or BD85_RS20105 or BD85_RS23640 or (BD85_RS28825 or BD85_RS28830) or (BD85_RS09755 or WP_000133587.1) or (BD85_RS00765 or BD85_RS28825 or BD85_RS28830) | -
GLYASN1c: Hydrolysis of Glycyl-L-asparagine | Glycyl-L-asparagine + H2O ⇌ L-asparagine + Glycine | cytosol | 3.4.11.23 | (WP_001018194.1 or BD85_RS24130) or BD85_RS00990 or BD85_RS10405 or BD85_RS20105 or BD85_RS23640 or (BD85_RS28825 or BD85_RS28830) or (BD85_RS09755 or WP_000133587.1) or (BD85_RS28830 or BD85_RS00765 or BD85_RS28825) | -
GLYASP1c: Hydrolysis of Glycyl-L-aspartate | Glycyl-L-aspartate + H2O ⇌ L-aspartate + Glycine | cytosol | 3.4.11.23 | (BD85_RS24130 or WP_001018194.1) or BD85_RS00990 or BD85_RS10405 or BD85_RS20105 or BD85_RS23640 or (BD85_RS28825 or BD85_RS28830) or (WP_000133587.1 or BD85_RS09755) or (BD85_RS28830 or BD85_RS28825 or BD85_RS00765) | -
GLYGLN1c: Hydrolysis of Glycyl-L-glutamine | Glycyl-L-glutamine + H2O ⇌ L-glutamine + Glycine | cytosol | 3.4.11.23 | (BD85_RS24130 or WP_001018194.1) or BD85_RS00990 or BD85_RS10405 or BD85_RS20105 or BD85_RS23640 or (BD85_RS28830 or BD85_RS28825) or (BD85_RS09755 or WP_000133587.1) or (BD85_RS28825 or BD85_RS00765 or BD85_RS28830) | -
GLYGLU1c: Hydrolysis of Glycyl-L-glutamate | Glycyl-L-glutamate + H2O ⇌ L-glutamate + Glycine | cytosol | 3.4.11.23 | (BD85_RS24130 or WP_001018194.1) or BD85_RS00990 or BD85_RS10405 or BD85_RS20105 or BD85_RS23640 or (BD85_RS28825 or BD85_RS28830) or (BD85_RS09755 or WP_000133587.1) or (BD85_RS28830 or BD85_RS28825 or BD85_RS00765) | -
GLYLEUHYDROc: Hydrolysis of Glycylleucine | Glycylleucine + H2O ⇌ Glycine + L-leucine | cytosol | 3.4.11.2 | (BD85_RS24130 or WP_001018194.1) or BD85_RS00990 or BD85_RS10405 or BD85_RS20105 or BD85_RS23640 or (BD85_RS28830 or BD85_RS28825) or (BD85_RS09755 or WP_000133587.1) or (BD85_RS28830 or BD85_RS00765 or BD85_RS28825) | -
GLYPHEHYc: Hydrolysis of Glycylphenylalanine | Glycylphenylalanine + H2O ⇌ Glycine + L-phenylalanine | cytosol | 3.4.11.2 | (WP_001018194.1 or BD85_RS24130) or BD85_RS00990 or BD85_RS10405 or BD85_RS20105 or BD85_RS23640 or (BD85_RS28830 or BD85_RS28825) or (BD85_RS09755 or WP_000133587.1) or (BD85_RS00765 or BD85_RS28825 or BD85_RS28830) | -
GLYPROPRO1c: Hydrolysis of Prolylglycine | Glycylproline + H2O ⇌ Glycine + L-proline | cytosol | 3.4.13.18 | (WP_001018194.1 or BD85_RS24130) or BD85_RS00990 or BD85_RS10405 or BD85_RS20105 or BD85_RS23640 or (BD85_RS28825 or BD85_RS28830) or (WP_000133587.1 or BD85_RS09755) or (BD85_RS28830 or BD85_RS28825 or BD85_RS00765) | -
GLYTYR1c: Hydrolysis of Glycyl-L-tyrosine | Glycyl-L-tyrosine + H2O ⇌ Glycine + L-tyrosine | cytosol | 3.4.11.23 | (BD85_RS24130 or WP_001018194.1) or BD85_RS00990 or BD85_RS10405 or BD85_RS20105 or BD85_RS23640 or (BD85_RS28825 or BD85_RS28830) or (BD85_RS09755 or WP_000133587.1) or (BD85_RS28830 or BD85_RS28825 or BD85_RS00765) | -
AMPTASEGC: Gly-Cys aminopeptidase | Gly-Cys + H2O → L-cysteine + Glycine | cytosol | - | (BD85_RS24130 or WP_001018194.1) or BD85_RS00990 or BD85_RS10405 or BD85_RS20105 or BD85_RS23640 or (BD85_RS28825 or BD85_RS28830) or (BD85_RS09755 or WP_000133587.1) or (BD85_RS28830 or BD85_RS28825 or BD85_RS00765) | -